EMBL GEMs Acetoanaerobium sticklandii DSM 519: Murein Biosynthesis
Organism: Acetoanaerobium sticklandii DSM 519
7 reactions and 4 genes.
The model file names no subsystems; reactions are grouped by the subsystem or pathway that their identifiers have in BiGG, VMH, KEGG or MetaCyc, so a group may be only a fragment of its pathway.

reaction | equation | compartment | EC | gene rule | PMID
ACNPLYS: N-Acetylneuraminate pyruvate-lyase | N-Acetyl-D-mannosamine + H2O + Phosphoenolpyruvate => N-Acetylneuraminate + Phosphate | cytosol | 2.5.1.56 | WP_013360590.1 | -
MPTG: Murein polymerizing transglycosylase | 2 Undecaprenyl-diphospho-N-acetylmuramoyl-(N-acetylglucosamine)-L-ala-D-glu-meso-2,6-diaminopimeloyl-D-ala-D-ala [cytosol] => 2 H+ [cytosol] + 2 Undecaprenyl diphosphate [cytosol] + Two linked disacharide pentapeptide murein units (uncrosslinked, middle of chain) [periplasm] | several | - | WP_013362112.1 | -
MCTP1App: Murein crosslinking transpeptidase 1A:(A2pm->D-ala) (periplasm) | Two linked disacharide pentapeptide murein units (uncrosslinked, middle of chain) => D-Alanine + Two disacharide linked murein units, pentapeptide crosslinked tetrapeptide (A2pm->D-ala) (middle of chain) | periplasm | - | WP_013361605.1 | -
MDDCP1pp: Murein D,D-carboxypeptidase (murein5px4p) (periplasm) | H2O + Two disacharide linked murein units, pentapeptide crosslinked tetrapeptide (A2pm->D-ala) (middle of chain) => D-Alanine + Two disacharide linked murein units, tetrapeptide corsslinked tetrapeptide (A2pm->D-ala) (middle of chain) | periplasm | 3.4.16.4 | WP_013361575.1 | -
MDDCP3pp: Murein D,D-carboxypeptidase (murein5p5p) (periplasm) | H2O + Two linked disacharide pentapeptide murein units (uncrosslinked, middle of chain) => D-Alanine + Two linked disacharide pentapeptide and tetrapeptide murein units (uncrosslinked, middle of chain) | periplasm | 3.4.16.4 | WP_013361575.1 | -
MDDCP4pp: Murein D,D-carboxypeptidase (murein5p4p) (periplasm) | H2O + Two linked disacharide pentapeptide and tetrapeptide murein units (uncrosslinked, middle of chain) => D-Alanine + Two linked disacharide tetrapeptide murein units (uncrosslinked, middle of chain) | periplasm | 3.4.16.4 | WP_013361575.1 | -
MLDCP1Bpp: Murein L,D-carboxypeptidase (murein4p4p) (periplasm) | H2O + Two linked disacharide tetrapeptide murein units (uncrosslinked, middle of chain) => D-Alanine + Two linked disacharide tetrapeptide and tripeptide murein units (uncrosslinked, middle of chain) | periplasm | 3.4.17.13 | - | -